reference_database_700 (csiro/PLUM): Transport, extracellular
Organism: Pseudomonas aeruginosa PAO1
48 reactions and 13 genes.
The model file names no subsystems; reactions are grouped by the subsystem or pathway that their identifiers have in BiGG, VMH, KEGG or MetaCyc, so a group may be only a fragment of its pathway.

reaction | equation | compartment | EC | gene rule | PMID
ASPt6: L-aspartate transport in via proton symport | L-Aspartate [extracellular space] + H+ [extracellular space] <-> L-Aspartate [cytosol] + H+ [cytosol] | several | - | gltP | -
CHLt2: choline transport in via proton symport | Choline [extracellular space] + H+ [extracellular space] -> Choline [cytosol] + H+ [cytosol] | several | - | PA5291 or betT1 or PA3933 | -
CO2t: CO2 transport out via diffusion | CO2 [extracellular space] <-> CO2 [cytosol] | several | - | - | -
GCALDt: Glycoaldehydye reversible transport | Glycolaldehyde [extracellular space] <-> Glycolaldehyde [cytosol] | several | - | - | -
GLUt6: L-glutamate transport in/out via proton symporter | L-Glutamate [extracellular space] + H+ [extracellular space] <-> L-Glutamate [cytosol] + H+ [cytosol] | several | - | gltP | -
N2t: nitrogen transport diffusion | N2 [cytosol] <-> N2 [extracellular space] | several | - | - | -
NH4t: ammonium transport via diffusion | Ammonium [extracellular space] <-> Ammonium [cytosol] | several | - | amtB or PA3039 or amtB | -
O2t: O2 transport in via diffusion | O2 [extracellular space] <-> O2 [cytosol] | several | - | - | -
PYRt2: pyruvate reversible transport via proton symport | Pyruvate [extracellular space] + H+ [extracellular space] <-> H+ [cytosol] + Pyruvate [cytosol] | several | - | - | -
SUCCt2_2: succinate transport via proton symport (2 H) | Succinate [extracellular space] + 2 H+ [extracellular space] -> 2 H+ [cytosol] + Succinate [cytosol] | several | - | (PA0886 and PA0884 and PA0885) or (PA5169 and PA5167 and PA5168) | -
UREA2t2: urea reversible transport via proton symport (2 H+) | Urea [extracellular space] + 2 H+ [extracellular space] <-> 2 H+ [cytosol] + Urea [cytosol] | several | - | PA1497 | -
VALPROTRPt: Transport of ValProTrp, Extracellular | Valyl-Prolyl-Tryptophan [extracellular space] + H+ [extracellular space] -> Valyl-Prolyl-Tryptophan [cytosol] + H+ [cytosol] | several | - | - | -
PEt: Phosphatidylethanolamine Transport | Phosphatidylethanolamine (homo sapiens) [extracellular space] -> Phosphatidylethanolamine (homo sapiens) [cytosol] | several | - | - | -
CARNtr: Transport of Carnosine | L-Carnosine [extracellular space] -> L-Carnosine [cytosol] | several | - | - | -
PAFt: 1-Alkyl 2-Acteylglycerol 3-Phosphocholine Transport, Vescicular | 1-alkyl 2-acteylglycerol 3-phosphocholine (homo sapiens) [extracellular space] -> 1-alkyl 2-acteylglycerol 3-phosphocholine (homo sapiens) [cytosol] | several | - | - | -
INSTt4_2: Inositol transport via sodium symport | Myo-Inositol [extracellular space] + 2 Sodium [extracellular space] -> Myo-Inositol [cytosol] + 2 Sodium [cytosol] | several | - | - | -
HISTAtu: Histamine uniport | Histamine extracellular [extracellular space] -> Histamine extracellular [cytosol] | several | - | - | -
URIt4: Uridine transport in via sodium symport | Uridine [extracellular space] + Sodium [extracellular space] -> Sodium [cytosol] + Uridine [cytosol] | several | - | - | -
HMR_0383: HMR 0383 | 11Z,14Z,17Z-Eicosatrienoic Acid [cytosol] + ATP [cytosol] + H2O [cytosol] -> 11Z,14Z,17Z-Eicosatrienoic Acid [extracellular space] + ADP [cytosol] + H+ [cytosol] + Phosphate [cytosol] | several | - | - | -
PCHOLDOC_HSABCt: Transport of 1-Docosahexaenoylglycerophosphocholine | 1-Docosahexaenoylglycerophosphocholine [cytosol] + ATP [cytosol] + H2O [cytosol] -> 1-Docosahexaenoylglycerophosphocholine [extracellular space] + ADP [cytosol] + H+ [cytosol] + Phosphate [cytosol] | several | - | - | -
SPHMYLN18118_hs_SECt: Transport of Sphingomyelin (D18:1/18:0) | Sm (D18:1/18:0), Sphingomyelin [cytosol] -> Sm (D18:1/18:0), Sphingomyelin [extracellular space] | several | - | - | -
r1681: Y+LAT2 Utilized transport | Glycine [extracellular space] + Sodium [extracellular space] + L-Proline [cytosol] -> Glycine [cytosol] + Sodium [cytosol] + L-Proline [extracellular space] | several | - | - | -
ASNPHECYSt: Transport of AsnPheCys, Extracellular | Asparaginyl-Phenylalanyl-Cysteine [extracellular space] + H+ [extracellular space] -> Asparaginyl-Phenylalanyl-Cysteine [cytosol] + H+ [cytosol] | several | - | - | -
r1685: Y+LAT2 Utilized transport | Glycine [extracellular space] + L-Homoserine [cytosol] + Sodium [extracellular space] -> L-Homoserine [extracellular space] + Glycine [cytosol] + Sodium [cytosol] | several | - | - | -
HMR_0239: HMR 0239 | Heptadecanoate C170 C17H33O2 [cytosol] + ATP [cytosol] + H2O [cytosol] -> Heptadecanoate C170 C17H33O2 [extracellular space] + ADP [cytosol] + H+ [cytosol] + Phosphate [cytosol] | several | - | - | -
CE7081tm: Transport of 15(R)-HEPE, Extracellular Space, Active Transport | 15(R)-HEPE [cytosol] + ATP [cytosol] + H2O [cytosol] -> 15(R)-HEPE [extracellular space] + ADP [cytosol] + H+ [cytosol] + Phosphate [cytosol] | several | - | - | -
PROPROPROt: Transport of ProProPro, Extracellular | Prolyl-Prolyl-Proline [extracellular space] + H+ [extracellular space] -> Prolyl-Prolyl-Proline [cytosol] + H+ [cytosol] | several | - | - | -
ARGGLUPROt: Transport of ArgGluPro, Extracellular | Arginyl-Glutamyl-Proline [extracellular space] + H+ [extracellular space] -> Arginyl-Glutamyl-Proline [cytosol] + H+ [cytosol] | several | - | - | -
MALTt2: Maltose transport in via proton symport | Maltose C12H22O11 [extracellular space] + H+ [extracellular space] -> H+ [cytosol] + Maltose [cytosol] | several | - | - | -
HMR_0194: HMR 0194 | Tridecanoic Acid [cytosol] + ATP [cytosol] + H2O [cytosol] -> Tridecanoic Acid [extracellular space] + ADP [cytosol] + H+ [cytosol] + Phosphate [cytosol] | several | - | - | -
PTRCARGte: Putrescine Export via Putrescine/Arginine Exchanger | L-Arginine [extracellular space] + Putrescine [cytosol] -> L-Arginine [cytosol] + Putrescine [extracellular space] | several | - | - | -
r1843: Y+LAT2 Utilized transport | L-Asparagine [extracellular space] + Sodium [extracellular space] + L-Phenylalanine [cytosol] -> L-Asparagine [cytosol] + Sodium [cytosol] + L-Phenylalanine [extracellular space] | several | - | - | -
HMR_0261: HMR 0261 | Vaccenic acid [cytosol] + ATP [cytosol] + H2O [cytosol] -> Vaccenic acid [extracellular space] + ADP [cytosol] + H+ [cytosol] + Phosphate [cytosol] | several | - | - | -
METATB0tc: Transport of L-Methionine into the intestinal cells by ATB0 transporter | Chloride [extracellular space] + L-Methionine [extracellular space] + 2 Sodium [extracellular space] -> Chloride [cytosol] + L-Methionine [cytosol] + 2 Sodium [cytosol] | several | - | - | -
APNNOXte: Xenobiotic transport | Alpha-Pinene-oxide [extracellular space] -> Alpha-Pinene-oxide [cytosol] | several | - | - | -
5MTHFt: 5-Methyltetrahydrofolate transport via receptor binding and protolysis | 5-Methyltetrahydrofolate [extracellular space] -> 5-Methyltetrahydrofolate [cytosol] | several | - | - | -
PROTRPTHRt: Transport of ProTrpThr, Extracellular | Prolyl-Tryptophanyl-Threonine [extracellular space] + H+ [extracellular space] -> Prolyl-Tryptophanyl-Threonine [cytosol] + H+ [cytosol] | several | - | - | -
r2220: Resistance-Nodulation-Cell Division (RND) TCDB:2.A.60.1.5 | S-glutathionyl-ethacrynic-acid [cytosol] + Arachidonic acid [extracellular space] + Bicarbonate [cytosol] -> S-glutathionyl-ethacrynic-acid [extracellular space] + Arachidonic acid [cytosol] + Bicarbonate [extracellular space] | several | - | - | -
2HCO3_NAt: Bicarbonate transport (Na/HCO3 1:2 cotransport) | 2 Bicarbonate [extracellular space] + Sodium [extracellular space] -> 2 Bicarbonate [cytosol] + Sodium [cytosol] | several | - | - | -
r2223: Resistance-Nodulation-Cell Division (RND) TCDB:2.A.60.1.5 | Leukotriene C4 ER [extracellular space] + S-glutathionyl-ethacrynic-acid [cytosol] + Bicarbonate [cytosol] -> Leukotriene C4 ER [cytosol] + S-glutathionyl-ethacrynic-acid [extracellular space] + Bicarbonate [extracellular space] | several | - | - | -
r2281: Resistance-Nodulation-Cell Division (RND) TCDB:2.A.60.1.5 | Glutathionyl-leuc4 [cytosol] + Prostaglandin-d3 [extracellular space] + Bicarbonate [cytosol] -> Glutathionyl-leuc4 [extracellular space] + Prostaglandin-d3 [cytosol] + Bicarbonate [extracellular space] | several | - | - | -
r2263: Resistance-Nodulation-Cell Division (RND) TCDB:2.A.60.1.5 | Prostaglandin-b1 [extracellular space] + Glutathionyl-leuc4 [cytosol] + Bicarbonate [cytosol] -> Prostaglandin-b1 [cytosol] + Glutathionyl-leuc4 [extracellular space] + Bicarbonate [extracellular space] | several | - | - | -
ICDCHOLt: Isochenodeoxycholic acid transport via bicarbonate countertransport | Isochenodeoxycholic acid; 3beta,7alpha-Dihydroxy-5beta-cholanic acid [extracellular space] + Bicarbonate [cytosol] -> Isochenodeoxycholic acid; 3beta,7alpha-Dihydroxy-5beta-cholanic acid [cytosol] + Bicarbonate [extracellular space] | several | - | - | -
r1974: Y+LAT2 Utilized transport | Sodium [extracellular space] + Ornithine [cytosol] + L-Valine [extracellular space] -> Ornithine [extracellular space] + Sodium [cytosol] + L-Valine [cytosol] | several | - | - | -
r1879: Y+LAT2 Utilized transport | L-Threonine [extracellular space] + Sodium [extracellular space] + L-Valine [cytosol] -> Sodium [cytosol] + L-Threonine [cytosol] + L-Valine [extracellular space] | several | - | - | -
ALASERNaEx: L-alanine/L-serine Na-dependent exchange (Ala-L in) | L-Alanine [extracellular space] + Sodium [extracellular space] + L-Serine [cytosol] -> L-Alanine [cytosol] + Sodium [cytosol] + L-Serine [extracellular space] | several | - | - | -
r1778: Y+LAT2 Utilized transport | L-Tyrosine [extracellular space] + L-Alanine [cytosol] + Sodium [extracellular space] -> L-Alanine [extracellular space] + Sodium [cytosol] + L-Tyrosine [cytosol] | several | - | - | -
r1799: Y+LAT2 Utilized transport | L-Cysteine [extracellular space] + Sodium [extracellular space] + L-Tyrosine [cytosol] -> L-Cysteine [cytosol] + Sodium [cytosol] + L-Tyrosine [extracellular space] | several | - | - | -